Pentose phosphate pathway in Thermotoga maritima MSB8
Subsystem of Thermotoga_maritima_MSB8_SEED_model (yw595/SEED), a genome-scale metabolic model of Thermotoga maritima MSB8. It holds 5 reactions and 6 genes.

1. Sedoheptulose-7-phosphate:D-glyceraldehyde-3-phosphate (rxn01333), EC 2.2.1.2
   Glyceraldehyde3-phosphate + Sedoheptulose7-phosphate <=> D-fructose-6-phosphate + D-Erythrose4-phosphate  (cytosol)
   Genes: peg.291

2. D-Fructose 6-phosphate:D-glyceraldehyde-3-phosphate glycolaldehyde (rxn00785), EC 2.2.1.1
   D-fructose-6-phosphate + Glyceraldehyde3-phosphate <=> D-Xylulose5-phosphate + D-Erythrose4-phosphate  (cytosol)
   Genes: (peg.1743) or (peg.945 and peg.946)

3. D-Ribulose-5-phosphate 3-epimerase (rxn01116), EC 5.1.3.1
   D-Ribulose5-phosphate <=> D-Xylulose5-phosphate  (cytosol)
   Genes: peg.1701

4. Sedoheptulose-7-phosphate:D-glyceraldehyde-3-phosphate (rxn01200), EC 2.2.1.1
   Glyceraldehyde3-phosphate + Sedoheptulose7-phosphate <=> ribose-5-phosphate + D-Xylulose5-phosphate  (cytosol)
   Genes: (peg.1743) or (peg.945 and peg.946)

5. beta-D-Glucose-6-phosphate:NADP+ 1-oxoreductase (rxn01975), EC 1.1.1.49
   NADP + beta-D-Glucose 6-phosphate <=> NADPH + H+ + 6-phospho-D-glucono-1-5-lactone  (cytosol)
   Genes: peg.1145